Reactions with no subsystem in Cytophaga hutchinsonii ATCC 33406 (part 2 of 3)
Subsystem of Cytophaga_hutchinsonii_ATCC_33406_SEED_model (yw595/SEED), a genome-scale metabolic model of Cytophaga hutchinsonii ATCC 33406. It holds 499 reactions and 234 genes.

reaction | equation | compartment | EC | gene rule | PMID
6-methyl-3-hydroxy-octanoyl-ACP hydro-lyase | 6-methyl-3-hydroxy-octanoyl-ACP <-> H2O + 6-methyl-trans-oct-2-enoyl-ACP | cytosol | 4.2.1.0 | (peg.925) or (peg.992) | -
6-methyl-trans-oct-2-enoyl-ACP:NAD+ oxidoreductase (A-specific) | NADH + H+ + 6-methyl-trans-oct-2-enoyl-ACP -> NAD + 6-methyl-octanoyl-ACP | cytosol | 1.3.1.0 | (peg.1048) or (peg.2877) | -
6-methyl-octanoyl-ACP:malonyl-[acyl-carrier-protein] C-acyltransferase (decarboxylating) | H+ + Malonyl-acyl-carrierprotein- + 6-methyl-octanoyl-ACP -> CO2 + ACP + 8-methyl-3-oxo-decanoyl-ACP | cytosol | 2.3.1.0 | (peg.1331 and peg.1543) or (peg.1331 and peg.1811) or (peg.1507 and peg.1543) or (peg.1507 and peg.1811) or (peg.1543 and peg.2030) or (peg.1543 and peg.2033) or (peg.1543 and peg.2746) or (peg.1543 and peg.366) or (peg.1811 and peg.2030) or (peg.1811 and peg.2033) or (peg.1811 and peg.2746) or (peg.1811 and peg.366) | -
8-methyl-3-oxo-decanoyl-ACP:NADP+ oxidoreductase | NADPH + H+ + 8-methyl-3-oxo-decanoyl-ACP <-> NADP + 8-methyl-3-hydroxy-decanoyl-ACP | cytosol | 1.1.1.0 | (peg.1043) or (peg.2029) or (peg.2032) or (peg.2038) or (peg.314) or (peg.365) | -
8-methyl-3-hydroxy-decanoyl-ACP hydro-lyase | 8-methyl-3-hydroxy-decanoyl-ACP <-> H2O + 8-methyl-trans-dec-2-enoyl-ACP | cytosol | 4.2.1.0 | (peg.925) or (peg.992) | -
8-methyl-trans-dec-2-enoyl-ACP:NAD+ oxidoreductase (A-specific) | NADH + H+ + 8-methyl-trans-dec-2-enoyl-ACP -> NAD + 8-methyl-decanoyl-ACP | cytosol | 1.3.1.0 | (peg.1048) or (peg.2877) | -
8-methyl-decanoyl-ACP:malonyl-[acyl-carrier-protein] C-acyltransferase (decarboxylating) | H+ + Malonyl-acyl-carrierprotein- + 8-methyl-decanoyl-ACP -> CO2 + ACP + 10-methyl-3-oxo-dodecanoyl-ACP | cytosol | 2.3.1.0 | (peg.1331 and peg.1543) or (peg.1331 and peg.1811) or (peg.1507 and peg.1543) or (peg.1507 and peg.1811) or (peg.1543 and peg.2030) or (peg.1543 and peg.2033) or (peg.1543 and peg.2746) or (peg.1543 and peg.366) or (peg.1811 and peg.2030) or (peg.1811 and peg.2033) or (peg.1811 and peg.2746) or (peg.1811 and peg.366) | -
10-methyl-3-oxo-dodecanoyl-ACP:NADP+ oxidoreductase | NADPH + H+ + 10-methyl-3-oxo-dodecanoyl-ACP <-> NADP + 10-methyl-3-hydroxy-dodecanoyl-ACP | cytosol | 1.1.1.0 | (peg.1043) or (peg.2029) or (peg.2032) or (peg.2038) or (peg.314) or (peg.365) | -
10-methyl-3-hydroxy-dodecanoyl-ACP hydro-lyase | 10-methyl-3-hydroxy-dodecanoyl-ACP <-> H2O + 10-methyl-trans-dodec-2-enoyl-ACP | cytosol | 4.2.1.0 | (peg.925) or (peg.992) | -
10-methyl-trans-dodec-2-enoyl-ACP:NAD+ oxidoreductase (A-specific) | NADH + H+ + 10-methyl-trans-dodec-2-enoyl-ACP -> NAD + 10-methyl-dodecanoyl-ACP | cytosol | 1.3.1.0 | (peg.1048) or (peg.2877) | -
10-methyl-dodecanoyl-ACP:malonyl-[acyl-carrier-protein] C-acyltransferase (decarboxylating) | H+ + Malonyl-acyl-carrierprotein- + 10-methyl-dodecanoyl-ACP -> CO2 + ACP + 12-methyl-3-oxo-tetra-decanoyl-ACP | cytosol | 2.3.1.0 | (peg.1331 and peg.1543) or (peg.1331 and peg.1811) or (peg.1507 and peg.1543) or (peg.1507 and peg.1811) or (peg.1543 and peg.2030) or (peg.1543 and peg.2033) or (peg.1543 and peg.2746) or (peg.1543 and peg.366) or (peg.1811 and peg.2030) or (peg.1811 and peg.2033) or (peg.1811 and peg.2746) or (peg.1811 and peg.366) | -
12-methyl-3-oxo-tetra-decanoyl-ACP:NADP+ oxidoreductase | NADPH + H+ + 12-methyl-3-oxo-tetra-decanoyl-ACP <-> NADP + 12-methyl-3-hydroxy-tetra-decanoyl-ACP | cytosol | 1.1.1.0 | (peg.1043) or (peg.2029) or (peg.2032) or (peg.2038) or (peg.314) or (peg.365) | -
12-methyl-3-hydroxy-tetra-decanoyl-ACP hydro-lyase | 12-methyl-3-hydroxy-tetra-decanoyl-ACP <-> H2O + 12-methyl-trans-tetra-dec-2-enoyl-ACP | cytosol | 4.2.1.0 | (peg.925) or (peg.992) | -
12-methyl-trans-tetra-dec-2-enoyl-ACP:NAD+ oxidoreductase (A-specific) | NADH + H+ + 12-methyl-trans-tetra-dec-2-enoyl-ACP -> NAD + 12-methyl-tetra-decanoyl-ACP | cytosol | 1.3.1.0 | (peg.1048) or (peg.2877) | -
12-methyl-tetra-decanoyl-ACP:malonyl-[acyl-carrier-protein] C-acyltransferase (decarboxylating) | H+ + Malonyl-acyl-carrierprotein- + 12-methyl-tetra-decanoyl-ACP -> CO2 + ACP + 14-methyl-3-oxo-hexa-decanoyl-ACP | cytosol | 2.3.1.0 | (peg.1331 and peg.1543) or (peg.1331 and peg.1811) or (peg.1507 and peg.1543) or (peg.1507 and peg.1811) or (peg.1543 and peg.2030) or (peg.1543 and peg.2033) or (peg.1543 and peg.2746) or (peg.1543 and peg.366) or (peg.1811 and peg.2030) or (peg.1811 and peg.2033) or (peg.1811 and peg.2746) or (peg.1811 and peg.366) | -
14-methyl-3-oxo-hexa-decanoyl-ACP:NADP+ oxidoreductase | NADPH + H+ + 14-methyl-3-oxo-hexa-decanoyl-ACP <-> NADP + 14-methyl-3-hydroxy-hexa-decanoyl-ACP | cytosol | 1.1.1.0 | (peg.1043) or (peg.2029) or (peg.2032) or (peg.2038) or (peg.314) or (peg.365) | -
14-methyl-3-hydroxy-hexa-decanoyl-ACP hydro-lyase | 14-methyl-3-hydroxy-hexa-decanoyl-ACP <-> H2O + 14-methyl-trans-hexa-dec-2-enoyl-ACP | cytosol | 4.2.1.0 | (peg.925) or (peg.992) | -
14-methyl-trans-hexa-dec-2-enoyl-ACP:NAD+ oxidoreductase (A-specific) | NADH + H+ + 14-methyl-trans-hexa-dec-2-enoyl-ACP -> NAD + 14-methyl-hexa-decanoyl-ACP | cytosol | 1.3.1.0 | (peg.1048) or (peg.2877) | -
4-methyl-3-oxo-pentanoyl-ACP:NADP+ oxidoreductase | NADPH + H+ + 4-methyl-3-oxo-pentanoyl-ACP <-> NADP + 4-methyl-3-hydroxy-pentanoyl-ACP | cytosol | 1.1.1.0 | (peg.1043) or (peg.2029) or (peg.2032) or (peg.2038) or (peg.314) or (peg.365) | -
4-methyl-3-hydroxy-pentanoyl-ACP hydro-lyase | 4-methyl-3-hydroxy-pentanoyl-ACP <-> H2O + 4-methyl-trans-pent-2-enoyl-ACP | cytosol | 4.2.1.0 | (peg.925) or (peg.992) | -
4-methyl-trans-pent-2-enoyl-ACP:NAD+ oxidoreductase (A-specific) | NADH + H+ + 4-methyl-trans-pent-2-enoyl-ACP -> NAD + 4-methyl-pentanoyl-ACP | cytosol | 1.3.1.0 | (peg.1048) or (peg.2877) | -
4-methyl-pentanoyl-ACP:malonyl-[acyl-carrier-protein] C-acyltransferase (decarboxylating) | H+ + Malonyl-acyl-carrierprotein- + 4-methyl-pentanoyl-ACP -> CO2 + ACP + 6-methyl-3-oxo-heptanoyl-ACP | cytosol | 2.3.1.0 | (peg.1331 and peg.1543) or (peg.1331 and peg.1811) or (peg.1507 and peg.1543) or (peg.1507 and peg.1811) or (peg.1543 and peg.2030) or (peg.1543 and peg.2033) or (peg.1543 and peg.2746) or (peg.1543 and peg.366) or (peg.1811 and peg.2030) or (peg.1811 and peg.2033) or (peg.1811 and peg.2746) or (peg.1811 and peg.366) | -
6-methyl-3-oxo-heptanoyl-ACP:NADP+ oxidoreductase | NADPH + H+ + 6-methyl-3-oxo-heptanoyl-ACP <-> NADP + 6-methyl-3-hydroxy-heptanoyl-ACP | cytosol | 1.1.1.0 | (peg.1043) or (peg.2029) or (peg.2032) or (peg.2038) or (peg.314) or (peg.365) | -
6-methyl-3-hydroxy-heptanoyl-ACP hydro-lyase | 6-methyl-3-hydroxy-heptanoyl-ACP <-> H2O + 6-methyl-trans-hept-2-enoyl-ACP | cytosol | 4.2.1.0 | (peg.925) or (peg.992) | -
6-methyl-trans-hept-2-enoyl-ACP:NAD+ oxidoreductase (A-specific) | NADH + H+ + 6-methyl-trans-hept-2-enoyl-ACP -> NAD + 6-methyl-heptanoyl-ACP | cytosol | 1.3.1.0 | (peg.1048) or (peg.2877) | -
6-methyl-heptanoyl-ACP:malonyl-[acyl-carrier-protein] C-acyltransferase (decarboxylating) | H+ + Malonyl-acyl-carrierprotein- + 6-methyl-heptanoyl-ACP -> CO2 + ACP + 8-methyl-3-oxo-nonanoyl-ACP | cytosol | 2.3.1.0 | (peg.1331 and peg.1543) or (peg.1331 and peg.1811) or (peg.1507 and peg.1543) or (peg.1507 and peg.1811) or (peg.1543 and peg.2030) or (peg.1543 and peg.2033) or (peg.1543 and peg.2746) or (peg.1543 and peg.366) or (peg.1811 and peg.2030) or (peg.1811 and peg.2033) or (peg.1811 and peg.2746) or (peg.1811 and peg.366) | -
8-methyl-3-oxo-nonanoyl-ACP:NADP+ oxidoreductase | NADPH + H+ + 8-methyl-3-oxo-nonanoyl-ACP <-> NADP + 8-methyl-3-hydroxy-nonanoyl-ACP | cytosol | 1.1.1.0 | (peg.1043) or (peg.2029) or (peg.2032) or (peg.2038) or (peg.314) or (peg.365) | -
8-methyl-3-hydroxy-nonanoyl-ACP hydro-lyase | 8-methyl-3-hydroxy-nonanoyl-ACP <-> H2O + 8-methyl-trans-non-2-enoyl-ACP | cytosol | 4.2.1.0 | (peg.925) or (peg.992) | -
8-methyl-trans-non-2-enoyl-ACP:NAD+ oxidoreductase (A-specific) | NADH + H+ + 8-methyl-trans-non-2-enoyl-ACP -> NAD + 8-methyl-nonanoyl-ACP | cytosol | 1.3.1.0 | (peg.1048) or (peg.2877) | -
8-methyl-nonanoyl-ACP:malonyl-[acyl-carrier-protein] C-acyltransferase (decarboxylating) | H+ + Malonyl-acyl-carrierprotein- + 8-methyl-nonanoyl-ACP -> CO2 + ACP + 10-methyl-3-oxo-undecanoyl-ACP | cytosol | 2.3.1.0 | (peg.1331 and peg.1543) or (peg.1331 and peg.1811) or (peg.1507 and peg.1543) or (peg.1507 and peg.1811) or (peg.1543 and peg.2030) or (peg.1543 and peg.2033) or (peg.1543 and peg.2746) or (peg.1543 and peg.366) or (peg.1811 and peg.2030) or (peg.1811 and peg.2033) or (peg.1811 and peg.2746) or (peg.1811 and peg.366) | -
10-methyl-3-oxo-undecanoyl-ACP:NADP+ oxidoreductase | NADPH + H+ + 10-methyl-3-oxo-undecanoyl-ACP <-> NADP + 10-methyl-3-hydroxy-undecanoyl-ACP | cytosol | 1.1.1.0 | (peg.1043) or (peg.2029) or (peg.2032) or (peg.2038) or (peg.314) or (peg.365) | -
10-methyl-3-hydroxy-undecanoyl-ACP hydro-lyase | 10-methyl-3-hydroxy-undecanoyl-ACP <-> H2O + 10-methyl-trans-undec-2-enoyl-ACP | cytosol | 4.2.1.0 | (peg.925) or (peg.992) | -
10-methyl-trans-undec-2-enoyl-ACP:NAD+ oxidoreductase (A-specific) | NADH + H+ + 10-methyl-trans-undec-2-enoyl-ACP -> NAD + 10-methyl-undecanoyl-ACP | cytosol | 1.3.1.0 | (peg.1048) or (peg.2877) | -
10-methyl-undecanoyl-ACP:malonyl-[acyl-carrier-protein] C-acyltransferase (decarboxylating) | H+ + Malonyl-acyl-carrierprotein- + 10-methyl-undecanoyl-ACP -> CO2 + ACP + 12-methyl-3-oxo-tridecanoyl-ACP | cytosol | 2.3.1.0 | (peg.1331 and peg.1543) or (peg.1331 and peg.1811) or (peg.1507 and peg.1543) or (peg.1507 and peg.1811) or (peg.1543 and peg.2030) or (peg.1543 and peg.2033) or (peg.1543 and peg.2746) or (peg.1543 and peg.366) or (peg.1811 and peg.2030) or (peg.1811 and peg.2033) or (peg.1811 and peg.2746) or (peg.1811 and peg.366) | -
12-methyl-3-oxo-tridecanoyl-ACP:NADP+ oxidoreductase | NADPH + H+ + 12-methyl-3-oxo-tridecanoyl-ACP <-> NADP + 12-methyl-3-hydroxy-tridecanoyl-ACP | cytosol | 1.1.1.0 | (peg.1043) or (peg.2029) or (peg.2032) or (peg.2038) or (peg.314) or (peg.365) | -
12-methyl-3-hydroxy-tridecanoyl-ACP hydro-lyase | 12-methyl-3-hydroxy-tridecanoyl-ACP <-> H2O + 12-methyl-trans-tridec-2-enoyl-ACP | cytosol | 4.2.1.0 | (peg.925) or (peg.992) | -
12-methyl-trans-tridec-2-enoyl-ACP:NAD+ oxidoreductase (A-specific) | NADH + H+ + 12-methyl-trans-tridec-2-enoyl-ACP -> NAD + 12-methyl-tridecanoyl-ACP | cytosol | 1.3.1.0 | (peg.1048) or (peg.2877) | -
12-methyl-tridecanoyl-ACP:malonyl-[acyl-carrier-protein] C-acyltransferase (decarboxylating) | H+ + Malonyl-acyl-carrierprotein- + 12-methyl-tridecanoyl-ACP -> CO2 + ACP + 14-methyl-3-oxo-pentadecanoyl-ACP | cytosol | 2.3.1.0 | (peg.1331 and peg.1543) or (peg.1331 and peg.1811) or (peg.1507 and peg.1543) or (peg.1507 and peg.1811) or (peg.1543 and peg.2030) or (peg.1543 and peg.2033) or (peg.1543 and peg.2746) or (peg.1543 and peg.366) or (peg.1811 and peg.2030) or (peg.1811 and peg.2033) or (peg.1811 and peg.2746) or (peg.1811 and peg.366) | -
14-methyl-3-oxo-pentadecanoyl-ACP:NADP+ oxidoreductase | NADPH + H+ + 14-methyl-3-oxo-pentadecanoyl-ACP <-> NADP + 14-methyl-3-hydroxy-pentadecanoyl-ACP | cytosol | 1.1.1.0 | (peg.1043) or (peg.2029) or (peg.2032) or (peg.2038) or (peg.314) or (peg.365) | -
14-methyl-3-hydroxy-pentadecanoyl-ACP hydro-lyase | 14-methyl-3-hydroxy-pentadecanoyl-ACP <-> H2O + 14-methyl-trans-pentadec-2-enoyl-ACP | cytosol | 4.2.1.0 | (peg.925) or (peg.992) | -
14-methyl-trans-pentadec-2-enoyl-ACP:NAD+ oxidoreductase (A-specific) | NADH + H+ + 14-methyl-trans-pentadec-2-enoyl-ACP -> NAD + 14-methyl-pentadecanoyl-ACP | cytosol | 1.3.1.0 | (peg.1048) or (peg.2877) | -
Ammonia transport via diffusion | NH3 [extracellular] <-> NH3 [cytosol] | several | - | peg.873 | -
Heme O synthase | H2O + Heme + Farnesyldiphosphate <-> PPi + hemeO | cytosol | 2.5.1.- | peg.2115 | -
Propanoate:CoA ligase (ADP-forming) | ATP + CoA + Propionate <-> ADP + Phosphate + Propionyl-CoA | cytosol | 6.2.1.13 | peg.2333 | -
GLUt2 | L-Glutamate [extracellular] + H+ [extracellular] <-> L-Glutamate [cytosol] + H+ [cytosol] | several | - | peg.352 | -
GLUt4i | L-Glutamate [extracellular] + Na+_Na [extracellular] <-> L-Glutamate [cytosol] + Na+_Na [cytosol] | several | - | peg.352 | -
aminopeptidase | H2O + gly-glu-L <-> L-Glutamate + Glycine | cytosol | - | (peg.2265) or (peg.3001) | -
aminopeptidase | H2O + ala-L-glu-L <-> L-Glutamate + L-Alanine | cytosol | - | (peg.2265) or (peg.3001) | -
4-Hydroxy-L-glutamate:2-oxoglutarate aminotransferase | 2-Oxoglutarate + 4-Hydroxy-L-glutamate <-> L-Glutamate + 4-Hydroxy-2-oxoglutarate | cytosol | 2.6.1.23 | (peg.728) or (peg.746) | -
10-Formyltetrahydrofolate:L-glutamate ligase (ADP-forming) | ATP + L-Glutamate + 10-Formyltetrahydrofolate -> ADP + Phosphate + H+ + 10-Formyl-THF-L-glutamate | cytosol | 6.3.2.12 | peg.1466 | -
glutathione hydralase (periplasmic) | H2O + GSH <-> L-Glutamate + Cys-Gly | cytosol | 2.3.2.2 | GAPFILLING | -
N-Succinyl-L-2,6-diaminoheptanedioate:2-ocoglytarate | 2-Oxoglutarate + N-Succinyl-L-2,6-diaminopimelate <-> L-Glutamate + N-Succinyl-L-2-amino-6-oxopimelate | cytosol | 2.6.1.17 | GAPFILLING | -
dTDP-4-amino-4,6-dideoxy-D-glucose:2-oxoglutarate aminotransferase | 2-Oxoglutarate + dTDP-4-amino-4,6-dideoxy-D-glucose <-> L-Glutamate + dTDP-4-oxo-6-deoxy-D-glucose | cytosol | 2.6.1.33 | peg.2865 | -
membrane alanyl aminopeptidase | H2O + Cys-Gly <-> Glycine + L-Cysteine | cytosol | 3.4.11.2 | (peg.2265) or (peg.3001) | -
Gly-Try aminopeptidase | H2O + Gly-Tyr <-> Glycine + L-Tyrosine | cytosol | 3.4.11.2 | (peg.2265) or (peg.3001) | -
Gly-Phe aminopeptidase | H2O + Gly-Phe <-> Glycine + L-Phenylalanine | cytosol | 3.4.11.2 | (peg.2265) or (peg.3001) | -
aminopeptidase | H2O + gly-asp-L <-> Glycine + L-Aspartate | cytosol | 3.4.13.18 | (peg.2265) or (peg.3001) | -
Gly-Leu aminopeptidase | H2O + Gly-Leu <-> Glycine + L-Leucine | cytosol | 3.4.11.2 | (peg.2265) or (peg.3001) | -
L-Alanine:glyoxylate aminotransferase | L-Alanine + Glyoxalate <-> Pyruvate + Glycine | cytosol | 2.6.1.44 | peg.952 | -
pyruvate oxidase | H2O + Pyruvate + Ubiquinone-8 -> CO2 + Acetate + Ubiquinol-8 | cytosol | 1.2.2.2, 1.2.5.1 | peg.2158 | -
UDP-3-O-acetylglucosamine deacetylase | H2O + UDP-3-O-(beta-hydroxymyristoyl)-N-acetylglucosamine <-> Acetate + UDP-3-O-(beta-hydroxymyristoyl)-D-glucosamine | cytosol | 3.5.1.- | INITIALGAPFILLING | -
aminopeptidase | H2O + Gly-Met <-> Glycine + L-Methionine | cytosol | 3.4.13.18 | (peg.2265) or (peg.3001) | -
Gly-Cys aminopeptidase | H2O + Gly-Cys <-> Glycine + L-Cysteine | cytosol | 3.4.11.2 | (peg.2265) or (peg.3001) | -
aminopeptidase | H2O + L-alanylglycine <-> Glycine + L-Alanine | cytosol | 3.4.13.18 | (peg.2265) or (peg.3001) | -
aminopeptidase | H2O + Gly-Gln <-> Glycine + L-Glutamine | cytosol | 3.4.13.18 | (peg.2265) or (peg.3001) | -
aminopeptidase | H2O + gly-asn-L <-> Glycine + L-Asparagine | cytosol | - | (peg.2265) or (peg.3001) | -
aminopeptidase | H2O + Ala-Gln <-> L-Alanine + L-Glutamine | cytosol | 3.4.13.18 | (peg.2265) or (peg.3001) | -
aminopeptidase | H2O + H+ + met-L-ala-L <-> L-Alanine + L-Methionine | cytosol | - | (peg.2265) or (peg.3001) | -
aminopeptidase | H2O + ala-L-Thr-L <-> L-Alanine + L-Threonine | cytosol | - | (peg.2265) or (peg.3001) | -
aminopeptidase | H2O + Ala-Leu <-> L-Alanine + L-Leucine | cytosol | 3.4.13.18 | (peg.2265) or (peg.3001) | -
aminopeptidase | H2O + Ala-His <-> L-Alanine + L-Histidine | cytosol | 3.4.13.18 | (peg.2265) or (peg.3001) | -
aminopeptidase | H2O + ala-L-asp-L <-> L-Alanine + L-Aspartate | cytosol | 3.4.13.18 | (peg.2265) or (peg.3001) | -
UDP-N-acetylmuramate:L-alanine ligase (ADP-forming) | ATP + L-Alanine + UDP-MurNAc -> ADP + Phosphate + H+ + UDP-N-acetylmuramoyl-L-alanine | cytosol | 6.3.2.8 | peg.2627 | -
UDP-N-acetylmuramoyl-L-alanine:D-glutamate ligase(ADP-forming) | ATP + D-Glutamate + UDP-N-acetylmuramoyl-L-alanine -> ADP + Phosphate + H+ + UDP-N-acetylmuramoyl-L-alanyl-D-glutamate | cytosol | 6.3.2.9 | peg.2630 | -
L-Alanine racemase | L-Alanine <-> D-Alanine | cytosol | 5.1.1.1 | GAPFILLING | -
D-AlanineD-Alanine ligase (ADP-forming) | ATP + 2 D-Alanine -> ADP + Phosphate + H+ + Ala-Ala | cytosol | 6.3.2.4 | peg.881 | -
UDP-N-acetylmuramoyl-L-alanyl-D-glutamyl-meso-2,6- | ATP + Ala-Ala + UDP-N-acetylmuramoyl-L-alanyl-D-gamma-glutamyl-meso-2-6-diaminopimelate -> ADP + Phosphate + H+ + UDP-N-acetylmuramoyl-L-alanyl-D-glutamyl-6-carboxy-L-lysyl-D-alanyl- D-alanine | cytosol | 6.3.2.15 | (peg.3550) or (peg.665) | -
UDPMurAc(oyl-L-Ala-D-gamma-Glu-L-Lys-D-Ala-D-Ala):undecaprenyl- | Undecaprenylphosphate + UDP-N-acetylmuramoyl-L-alanyl-D-glutamyl-6-carboxy-L-lysyl-D-alanyl- D-alanine <-> UMP + Undecaprenyl-diphospho-N-acetylmuramoyl-L-alanyl-D-glutamyl-meso-2-6-diaminopimeloyl-D-alanyl-D-alanine | cytosol | 2.7.8.13 | peg.2631 | -
ATP:nucleoside-phosphate phosphotransferase | ATP + UMP <-> ADP + UDP | cytosol | 2.7.4.4 | peg.550 | -
UDPMurAc(oyl-L-Ala-D-gamma-Glu-L-Lys-D-Ala-D-Ala):undecaprenyl- | Undecaprenylphosphate + UDPMurAc(oyl-L-Ala-D-gamma-Glu-L-Lys-D-Ala-D-Ala) <-> UMP + MurAc(oyl-L-Ala-D-gamma-Glu-L-Lys-D-Ala-D-Ala)-diphospho- undecaprenol | cytosol | 2.7.8.13 | peg.2631 | -
UDP-N-acetylglucosamine:undecaprenylphosphate N-acetylglucosamine -1-phosphate transferase | UDP-N-acetylglucosamine + Undecaprenylphosphate <-> UMP + Undecaprenyl diphospho N-acetyl-glucosamine | cytosol | 2.7.8.33 | (peg.154) or (peg.2769) | -
UDP-N-acetylglucosamine-N-acetylmuramyl-(pentapeptide)pyrophosphoryl-undecaprenol N-acetylglucosamine transferase | UDP-N-acetylglucosamine + MurAc(oyl-L-Ala-D-gamma-Glu-L-Lys-D-Ala-D-Ala)-diphospho- undecaprenol <-> UDP + Undecaprenyl-diphospho-N-acetylmuramoyl-(N-acetylglucosamine)-L-alanyl-gamma-D-glutamyl-L-lysyl-D-alanyl-D-alanine | cytosol | 2.4.1.227 | peg.2628 | -
UDP-N-acetylglucosamine-N-acetylmuramyl-(pentapeptide)pyrophosphoryl-undecaprenol N-acetylglucosamine transferase | UDP-N-acetylglucosamine + Undecaprenyl-diphospho-N-acetylmuramoyl-L-alanyl-D-glutamyl-meso-2-6-diaminopimeloyl-D-alanyl-D-alanine <-> UDP + Undecaprenyl-diphospho-N-acetylmuramoyl--N-acetylglucosamine-L-ala-D-glu-meso-2-6-diaminopimeloyl-D-ala-D-ala | cytosol | 2.4.1.227 | peg.2628 | -
D-alanine transport in via proton symport | H+ [extracellular] + D-Alanine [extracellular] <-> H+ [cytosol] + D-Alanine [cytosol] | several | 2.A.3.1.- | peg.470 | -
L-alanine transport in via proton symport | L-Alanine [extracellular] + H+ [extracellular] <-> L-Alanine [cytosol] + H+ [cytosol] | several | - | peg.470 | -
Carbamoyl-phosphate:L-aspartate carbamoyltransferase | L-Aspartate + Carbamoylphosphate -> Phosphate + 2 H+ + N-Carbamoyl-L-aspartate | cytosol | 2.1.3.2 | peg.78 | -
(S)-Dihydroorotate amidohydrolase | H2O + S-Dihydroorotate <-> H+ + N-Carbamoyl-L-aspartate | cytosol | 3.5.2.3 | (peg.1710) or (peg.963) | -
Carbon-dioxide:L-glutamine amido-ligase (ADP-forming, | H2O + 2 ATP + L-Glutamine + H2CO3 -> 2 ADP + Phosphate + L-Glutamate + H+ + Carbamoylphosphate | cytosol | 6.3.5.5 | peg.2995 and peg.3128 | -
rxn05144 | L-Glutamine + Glyceraldehyde3-phosphate + D-Ribulose5-phosphate -> 3 H2O + Phosphate + Pyridoxal phosphate + L-Glutamate + 2 H+ | cytosol | - | GAPFILLING | -
thiazole phosphate synthesis | ATP + L-Tyrosine + L-Cysteine + 1-deoxy-D-xylulose5-phosphate -> H2O + CO2 + PPi + AMP + L-Alanine + 4-Methyl-5--2-phosphoethyl-thiazole + 4-Hydroxy-benzylalcohol | cytosol | - | (peg.1732 and peg.228 and peg.2528) or (peg.228 and peg.2528 and peg.3321) or (peg.228 and peg.2528 and peg.931) | -
Proton sodium antiport | H+ [cytosol] + Na+_Na [extracellular] <-> H+ [extracellular] + Na+_Na [cytosol] | several | - | (peg.2527) or (peg.3659) or (peg.1792) | -
Dipeptide transport via ABC system (met-ala) | H2O [cytosol] + ATP [cytosol] + met-L-ala-L [extracellular] -> ADP [cytosol] + Phosphate [cytosol] + H+ [cytosol] + met-L-ala-L [cytosol] | several | 3.A.1.5.- | (peg.2092) or (peg.3078) or (peg.3334) or (peg.441) | -
Dipeptide transport via ABC system (gly-asp) | H2O [cytosol] + ATP [cytosol] + gly-asp-L [extracellular] -> ADP [cytosol] + Phosphate [cytosol] + H+ [cytosol] + gly-asp-L [cytosol] | several | 3.6.3.23 | (peg.2092) or (peg.3078) or (peg.3334) or (peg.441) | -
D-Fructose 1-phosphate D-glyceraldehyde-3-phosphate-lyase | D-fructose-1-phosphate <-> Glycerone-phosphate + D-Glyceraldehyde | cytosol | 4.1.2.13 | peg.2926 | -
Glycerone phosphate phosphohydrolase (alkaline optimum) | H2O + Glycerone-phosphate -> Phosphate + H+ + Glycerone | cytosol | 3.1.3.1 | peg.708 | -
Mercury (Hg+2) ABC transporter | H2O [cytosol] + ATP [cytosol] + Hg2+ [cytosol] -> ADP [cytosol] + Phosphate [cytosol] + H+ [cytosol] + Hg2+ [extracellular] | several | - | (peg.1020) or (peg.1429) or (peg.1438) or (peg.3174 and peg.3175) | -
L-Valine-ABC transport | H2O [cytosol] + ATP [cytosol] + L-Valine [extracellular] -> ADP [cytosol] + Phosphate [cytosol] + H+ [cytosol] + L-Valine [cytosol] | several | 3.6.3.22 | peg.2754 | -
isoheptadecanoyl-lipoteichoic acid synthesis (n=24), linked, N-acetylglucosamine substituted | 24 UDP-N-acetylglucosamine + Isoheptadecanoyllipoteichoic acid (n=24), linked, unsubstituted <-> 24 UDP + Isoheptadecanoyllipoteichoic acid (n=24), linked, N-acetyl-D-glucosamine | cytosol | 2.7.8.- | (peg.154) or (peg.2769) | -
Dipeptide transport via ABC system (ala-leu) | H2O [cytosol] + ATP [cytosol] + Ala-Leu [extracellular] -> ADP [cytosol] + Phosphate [cytosol] + H+ [cytosol] + Ala-Leu [cytosol] | several | 3.6.3.23, 3.A.1.5.- | (peg.2092) or (peg.3078) or (peg.3334) or (peg.441) | -
sulfate transport in via proton symport | Sulfate [extracellular] + H+ [extracellular] <-> Sulfate [cytosol] + H+ [cytosol] | several | 2.A.53.-.- | peg.638 | -
Sulfate adenyltransferase | H2O + ATP + GTP + Sulfate <-> Phosphate + PPi + GDP + APS | cytosol | 2.7.7.4 | peg.605 and peg.606 | -
ATP:GTP 3'-pyrophosphotransferase | ATP + GTP <-> AMP + Guanosine 5'-triphosphate,3'-diphosphate | cytosol | 2.7.6.5 | peg.1622 | -
magnesium transport in/out via permease (no H+) | Mg_Mg [extracellular] -> Mg_Mg [cytosol] | several | 1.A.35.-.- | (peg.1548) or (peg.3489) | -
2,3-Dihydroxy-3-methylbutanoate:NADP+ oxidoreductase (isomerizing) | NADPH + H+ + ALCTT <-> NADP + 2,3-Dihydroxy-isovalerate | cytosol | 1.1.1.86 | peg.1102 | -
Gly-Cys ABC transporters | H2O [cytosol] + ATP [cytosol] + Gly-Cys [extracellular] -> ADP [cytosol] + Phosphate [cytosol] + Gly-Cys [cytosol] | several | 3.A.1.5.- | (peg.2092) or (peg.3078) or (peg.3334) or (peg.441) | -
L-methionine R-oxide transport via ABC system | H2O [cytosol] + ATP [cytosol] + L-methionine R-oxide [extracellular] -> ADP [cytosol] + Phosphate [cytosol] + H+ [cytosol] + L-methionine R-oxide [cytosol] | several | - | (peg.2106) or (peg.2850) | -
NADPH:protein-disulfide oxidoreductase | NADP + Protein dithiol <-> NADPH + H+ + Protein disulfide | cytosol | 1.8.1.8 | peg.3312 and peg.3313 | -
iron (III) dicitrate transport via ABC system | H2O [cytosol] + ATP [cytosol] + 2 Citrate [extracellular] + fe3 [extracellular] -> ADP [cytosol] + Phosphate [cytosol] + H+ [cytosol] + 2 Citrate [cytosol] + fe3 [cytosol] | several | - | peg.301 | -
Fe(II):oxygen oxidoreductase | O2 + 4 H+ + 4 Fe2+ <-> 2 H2O + 4 fe3 | cytosol | 1.16.3.1 | (peg.1936) or (peg.1990) | -
L-Leucine-ABC transport | H2O [cytosol] + ATP [cytosol] + L-Leucine [extracellular] -> ADP [cytosol] + Phosphate [cytosol] + H+ [cytosol] + L-Leucine [cytosol] | several | 3.6.3.22 | peg.2754 | -
Glycerophosphodiester phosphodiesterase (Glycerophosphoglycerol) | H2O + Glycerophosphoglycerol <-> Glycerol-3-phosphate + Glycerol | cytosol | 3.1.4.46 | (peg.2641) or (peg.961) | -
glycerol-3-phosphate acyltransferase (C14:1) | Glycerol-3-phosphate + Tetradecenoyl-ACP -> ACP + 1-tetradec-7-enoyl-sn-glycerol 3-phosphate | cytosol | 2.3.1.15 | peg.1544 and peg.3123 | -
Phospholipase A2 (phosphatidate, n-C14:1) (periplasm) | H2O + 1,2-ditetradec-7-enoyl-sn-glycerol 3-phosphate <-> H+ + tetradecenoate + 1-tetradec-7-enoyl-sn-glycerol 3-phosphate | cytosol | 3.1.1.4 | peg.732 | -
Phospholipase A1 (phosphatidylglycerol, n-C14:1) (periplasm) | H2O + Phosphatidylglycerol ditetradec-7-enoyl <-> H+ + tetradecenoate + 2-Acyl-sn-glycero-3-phosphoglycerol tetradec-7-enoyl | cytosol | 3.1.1.32 | peg.732 | -
Phospholipase A1 (phosphatidate, n-C14:1) (periplasm) | H2O + 1,2-ditetradec-7-enoyl-sn-glycerol 3-phosphate <-> H+ + tetradecenoate + 2-tetradec-7-enoyl-sn-glycerol 3-phosphate | cytosol | 3.1.1.32 | peg.732 | -
Phospholipase A1 (phosphatidylethanolamine, n-C14:1) (periplasm) | H2O + phosphatidylethanolamine ditetradec-7-enoyl <-> H+ + tetradecenoate + 2-Acyl-sn-glycero-3-phosphoethanolamine tetradec-7-enoyl | cytosol | 3.1.1.32 | peg.732 | -
Phospholipase A2 (phosphatidylethanolamine, n-C14:1) (periplasm) | H2O + phosphatidylethanolamine ditetradec-7-enoyl <-> H+ + tetradecenoate + 1-Acyl-sn-glycero-3-phosphoethanolamine tetradec-7-enoyl | cytosol | 3.1.1.4 | peg.732 | -
Phospholipase A2 (phosphatidylglycerol, n-C14:1) (periplasm) | H2O + Phosphatidylglycerol ditetradec-7-enoyl <-> H+ + tetradecenoate + 1-Acyl-sn-glycero-3-phosphoglycerol tetradec-7-enoyl | cytosol | 3.1.1.4 | peg.732 | -
1-tetradec-7-enoyl-sn-glycerol 3-phosphate O-acyltransferase (n-C14:1) | Tetradecenoyl-ACP + 1-tetradec-7-enoyl-sn-glycerol 3-phosphate -> ACP + 1,2-ditetradec-7-enoyl-sn-glycerol 3-phosphate | cytosol | 2.3.1.51 | (peg.2583) or (peg.2711) | -
CDP-diacylglycerol synthetase (n-C14:1) | CTP + 1,2-ditetradec-7-enoyl-sn-glycerol 3-phosphate <-> PPi + CDP-1,2-ditetradec-7-enoylglycerol | cytosol | 2.7.7.41 | peg.342 | -
Phosphatidylserine syntase (n-C14:1) | L-Serine + CDP-1,2-ditetradec-7-enoylglycerol -> CMP + H+ + phosphatidylserine ditetradec-7-enoyl | cytosol | 2.7.8.8 | peg.3089 | -
Phosphatidylserine decarboxylase (n-C14:1) | 2 H+ + phosphatidylserine ditetradec-7-enoyl <-> CO2 + phosphatidylethanolamine ditetradec-7-enoyl | cytosol | 4.1.1.65 | peg.341 | -
diacylglycerol kinase (n-C14:1) | ATP + 1,2-Diacyl-sn-glycerol ditetradec-7-enoyl <-> ADP + 1,2-ditetradec-7-enoyl-sn-glycerol 3-phosphate | cytosol | 2.7.1.107 | peg.2480 | -
glycerol-3-phosphate acyltransferase (C12:0) | Glycerol-3-phosphate + Dodecanoyl-ACP -> ACP + 1-dodecanoyl-sn-glycerol 3-phosphate | cytosol | 2.3.1.15 | peg.1544 and peg.3123 | -
1-tetradecanoyl-sn-glycerol 3-phosphate O-acyltransferase (n-C12:0) | Dodecanoyl-ACP + 1-dodecanoyl-sn-glycerol 3-phosphate -> ACP + 1,2-didodecanoyl-sn-glycerol 3-phosphate | cytosol | 2.3.1.51 | (peg.2583) or (peg.2711) | -
CDP-diacylglycerol synthetase (n-C12:0) | CTP + 1,2-didodecanoyl-sn-glycerol 3-phosphate <-> PPi + CDP-1,2-didodecanoylglycerol | cytosol | 2.7.7.41 | peg.342 | -
Phosphatidylserine syntase (n-C12:0) | L-Serine + CDP-1,2-didodecanoylglycerol -> CMP + H+ + phosphatidylserine didodecanoyl | cytosol | 2.7.8.8 | peg.3089 | -
Phosphatidylserine decarboxylase (n-C12:0) | 2 H+ + phosphatidylserine didodecanoyl <-> CO2 + phosphatidylethanolamine didodecanoyl | cytosol | 4.1.1.65 | peg.341 | -
Phospholipase A1 (phosphatidylethanolamine, n-C12:0) (periplasm) | H2O + phosphatidylethanolamine didodecanoyl <-> H+ + ddca + 2-Acyl-sn-glycero-3-phosphoethanolamine dodecanoyl | cytosol | 3.1.1.32 | peg.732 | -
Phospholipase A2 (phosphatidylethanolamine, n-C12:0) (periplasm) | H2O + phosphatidylethanolamine didodecanoyl <-> H+ + ddca + 1-Acyl-sn-glycero-3-phosphoethanolamine dodecanoyl | cytosol | 3.1.1.4 | peg.732 | -
Phospholipase A1 (phosphatidate, n-C12:0) (periplasm) | H2O + 1,2-didodecanoyl-sn-glycerol 3-phosphate <-> H+ + ddca + 2-dodecanoyl-sn-glycerol 3-phosphate | cytosol | 3.1.1.32 | peg.732 | -
Phospholipase A2 (phosphatidylglycerol, n-C12:0) (periplasm) | H2O + Phosphatidylglycerol didodecanoyl <-> H+ + ddca + 1-Acyl-sn-glycero-3-phosphoglycerol dodecanoyl | cytosol | 3.1.1.4 | peg.732 | -
Phospholipase A1 (phosphatidylglycerol, n-C12:0) (periplasm) | H2O + Phosphatidylglycerol didodecanoyl <-> H+ + ddca + 2-Acyl-sn-glycero-3-phosphoglycerol dodecanoyl | cytosol | 3.1.1.32 | peg.732 | -
Phospholipase A2 (phosphatidate, n-C12:0) (periplasm) | H2O + 1,2-didodecanoyl-sn-glycerol 3-phosphate <-> H+ + ddca + 1-dodecanoyl-sn-glycerol 3-phosphate | cytosol | 3.1.1.4 | peg.732 | -
diacylglycerol kinase (n-C12:0) | ATP + 1,2-Diacyl-sn-glycerol didodecanoyl <-> ADP + 1,2-didodecanoyl-sn-glycerol 3-phosphate | cytosol | 2.7.1.107 | peg.2480 | -
glycerol-3-phosphate acyltransferase (C18:0) | Glycerol-3-phosphate + Octadecanoyl-ACP -> ACP + 1-octadecanoyl-sn-glycerol 3-phosphate | cytosol | 2.3.1.15 | peg.1544 and peg.3123 | -
glycerol-3-phosphate acyltransferase (C14:0) | Glycerol-3-phosphate + Myristoyl-ACP -> ACP + 1-tetradecanoyl-sn-glycerol 3-phosphate | cytosol | 2.3.1.15 | peg.1544 and peg.3123 | -
glycerol-3-phosphate dehydrogenase (demethylmenaquinone-8) | Glycerol-3-phosphate + 2-Demethylmenaquinone 8 -> Glycerone-phosphate + 2-Demethylmenaquinol 8 | cytosol | 1.1.5.3, 1.1.99.5 | peg.960 | -
fumarate reductase | Fumarate + 2-Demethylmenaquinol 8 <-> Succinate + 2-Demethylmenaquinone 8 | cytosol | 1.3.99.1 | peg.2374 and peg.2375 | -
fumarate reductase | Fumarate + Menaquinol 8 <-> Succinate + Menaquinone 8 | cytosol | 1.3.99.1 | peg.2374 and peg.2375 | -
Succinate-semialdehyde:NADP+ oxidoreductase | H2O + NADP + 4-Oxobutanoate <-> NADPH + Succinate + 2 H+ | cytosol | 1.2.1.16, 1.2.1.79 | peg.871 | -
succinate dehydrogenase (irreversible) | Succinate + Ubiquinone-8 <-> Fumarate + Ubiquinol-8 | cytosol | 1.3.99.1 | peg.2374 and peg.2375 | -
N-Succinyl-LL-2,6-diaminoheptanedioate amidohydrolase | H2O + N-Succinyl-L-2,6-diaminopimelate <-> Succinate + LL-2,6-Diaminopimelate | cytosol | 3.5.1.18 | GAPFILLING | -
NADH dehydrogenase (menaquinone-8 & 0 protons) | NADH + H+ + Menaquinone 8 -> NAD + Menaquinol 8 | cytosol | 1.6.5.3 | peg.240 | -
cytochrome oxidase bd (menaquinol-8: 2 protons) | 0.5 O2 [cytosol] + 2 H+ [cytosol] + Menaquinol 8 [cytosol] -> H2O [cytosol] + 2 H+ [extracellular] + Menaquinone 8 [cytosol] | several | - | peg.2373 | -
Nitrate reductase (Menaquinol-8) | 2 H+ [cytosol] + Nitrate [cytosol] + Menaquinol 8 [cytosol] <-> H2O [cytosol] + 2 H+ [extracellular] + Nitrite [cytosol] + Menaquinone 8 [cytosol] | several | - | (peg.1259) or (peg.1271) | -
ammonium-hydroxide:NADP+ oxidoreductase | 3 NADH + 5 H+ + Nitrite -> 2 H2O + 3 NAD + NH3 | cytosol | 1.7.1.4 | peg.1259 and peg.1270 and peg.1271 | -
Nitrate reductase (Ubiquinol-8) | 2 H+ [cytosol] + Nitrate [cytosol] + Ubiquinol-8 [cytosol] <-> H2O [cytosol] + 2 H+ [extracellular] + Nitrite [cytosol] + Ubiquinone-8 [cytosol] | several | 1.7.99.4 | peg.1259 | -
ammonium-hydroxide:NAD(P)+ oxidoreductase | 3 NADPH + 5 H+ + Nitrite -> 2 H2O + 3 NADP + NH3 | cytosol | 1.7.1.4 | peg.1270 and peg.1271 | -
nitrite transport in via proton symport | H+ [extracellular] + Nitrite [extracellular] <-> H+ [cytosol] + Nitrite [cytosol] | several | - | peg.1258 | -
glycerol-3-phosphate dehydrogenase (menaquinone-8) | Glycerol-3-phosphate + Menaquinone 8 -> Glycerone-phosphate + Menaquinol 8 | cytosol | 1.1.99.5 | peg.960 | -
dihydroorotic acid (menaquinone-8) | S-Dihydroorotate + Menaquinone 8 -> Orotate + Menaquinol 8 | cytosol | 1.3.3.1 | peg.2593 | -
Orotidine-5'-phosphate:pyrophosphate phosphoribosyltransferase | PRPP + Orotate -> PPi + Orotidylic acid | cytosol | 2.4.2.10 | peg.2563 | -
Orotidine-5'-phosphate carboxy-lyase | H+ + Orotidylic acid -> CO2 + UMP | cytosol | 4.1.1.23 | peg.2590 | -
NADH dehydrogenase (demethylmenaquinone-8 & 0 protons) | NADH + H+ + 2-Demethylmenaquinone 8 -> NAD + 2-Demethylmenaquinol 8 | cytosol | 1.6.5.2, 1.6.5.3 | peg.240 | -
S-adenosylmethione:2-demethylmenaquinone methyltransferase | S-Adenosyl-L-methionine + 2-Demethylmenaquinone 8 -> S-Adenosyl-homocysteine + H+ + Menaquinone 8 | cytosol | - | peg.2602 | -
Methyltransferase | S-Adenosyl-homocysteine + H+ + 5-Methyltetrahydropteroyltri-L-glutamate <-> S-Adenosyl-L-methionine + Tetrahydropteroyltri-L-glutamate | cytosol | 2.1.1.- | peg.3166 | -
Biotin synthase | S-Adenosyl-L-methionine + S + Dethiobiotin -> L-Methionine + H+ + BIOT + 5'-Deoxyadenosine | cytosol | 2.8.1.6 | peg.2367 | -
3-demethylubiquinone-9 3-o-methyltransferase | S-Adenosyl-L-methionine + 2-Octaprenyl-3-methyl-5-hydroxy-6-methoxy-1,4-benzoquinone <-> S-Adenosyl-homocysteine + Ubiquinone-8 | cytosol | 2.1.1.64 | peg.3068 | -
glycerol-3-phosphate dehydrogenase (ubiquinone-8) | Glycerol-3-phosphate + Ubiquinone-8 -> Glycerone-phosphate + Ubiquinol-8 | cytosol | 1.1.5.3, 1.1.99.5 | peg.960 | -
glycerol-3-phosphate acyltransferase (C16:1) | Glycerol-3-phosphate + Hexadecenoyl-ACP -> ACP + 1-hexadec-9-enoyl-sn-glycerol 3-phosphate | cytosol | 2.3.1.15 | peg.1544 and peg.3123 | -
1-hexadec-7-enoyl-sn-glycerol 3-phosphate O-acyltransferase (n-C16:1) | Hexadecenoyl-ACP + 1-hexadec-9-enoyl-sn-glycerol 3-phosphate -> ACP + 1,2-dihexadec-9-enoyl-sn-glycerol 3-phosphate | cytosol | 2.3.1.51 | (peg.2583) or (peg.2711) | -
Phospholipase A1 (phosphatidate, n-C16:1) (periplasm) | H2O + 1,2-dihexadec-9-enoyl-sn-glycerol 3-phosphate <-> H+ + hexadecenoate + 2-hexadec-9-enoyl-sn-glycerol 3-phosphate | cytosol | 3.1.1.32 | peg.732 | -